# Pyruvate metabolism - Corynebacterium diphtheriae 241
KEGG pathway cdp00620
Organism: Corynebacterium diphtheriae 241 (Prokaryotes > Bacteria > Actinomycetota > Corynebacterium)
Genes are placed on KEGG's reference pathway by orthology. The organism may not use every step.
Class: Metabolism > Carbohydrate metabolism

[Pyruvate oxidation, pyruvate => acetyl-CoA (module M00307, complete in this genome)]
1. Pyruvate + Thiamin diphosphate => 2-(alpha-Hydroxyethyl)thiamine diphosphate. Pyruvate + Thiamin diphosphate <=> 2-(alpha-Hydroxyethyl)thiamine diphosphate + CO2 (R00014, EC 1.2.4.1). Catalysed by pyruvate dehydrogenase E1 component: aceE (CD241_1620).
2. 2-(alpha-Hydroxyethyl)thiamine diphosphate + Enzyme N6-(lipoyl)lysine <=> [Dihydrolipoyllysine-residue acetyltransferase] S-acetyldihydrolipoyllysine + Thiamin diphosphate (R03270, EC 1.2.4.1). Catalysed by pyruvate dehydrogenase E1 component: aceE.
3. [Dihydrolipoyllysine-residue acetyltransferase] S-acetyldihydrolipoyllysine <=> Acetyl-CoA + Enzyme N6-(dihydrolipoyl)lysine. Acetyl-CoA + Enzyme N6-(dihydrolipoyl)lysine <=> CoA + [Dihydrolipoyllysine-residue acetyltransferase] S-acetyldihydrolipoyllysine (R02569, EC 2.3.1.12). Catalysed by pyruvate dehydrogenase E2 component (dihydrolipoyllysine-residue acetyltransferase): sucB (CD241_1574).
  Alternative to steps 1-3: Pyruvate => Acetyl-CoA. Pyruvate + CoA + NAD+ <=> Acetyl-CoA + CO2 + NADH + H+ (R00209, EC 1.2.1.104). Catalysed by pyruvate dehydrogenase E1 component: aceE; dihydrolipoyl dehydrogenase: lpd (CD241_0307); pyruvate dehydrogenase E2 component (dihydrolipoyllysine-residue acetyltransferase): sucB.
4. Enzyme N6-(dihydrolipoyl)lysine <=> Enzyme N6-(lipoyl)lysine. Enzyme N6-(dihydrolipoyl)lysine + NAD+ <=> Enzyme N6-(lipoyl)lysine + NADH + H+ (R07618, EC 1.8.1.4). Catalysed by dihydrolipoyl dehydrogenase: lpd.

[Phosphate acetyltransferase-acetate kinase pathway, acetyl-CoA => acetate (module M00579, complete in this genome)]
1. Acetyl-CoA <=> Acetyl phosphate. Acetyl-CoA + Orthophosphate <=> CoA + Acetyl phosphate (R00230, EC 2.3.1.8). Catalysed by phosphate acetyltransferase: pta (CD241_1951).
2. Acetyl phosphate <=> Acetate. ATP + Acetate <=> ADP + Acetyl phosphate (R00315, EC 2.7.2.1). Catalysed by acetate kinase: ackA (CD241_1950).

[CAM (Crassulacean acid metabolism), dark (module M00168, complete in this genome)]
1. Phosphoenolpyruvate + CO2 => Oxaloacetate. Orthophosphate + Oxaloacetate <=> H2O + Phosphoenolpyruvate + CO2 (R00345, EC 4.1.1.31). Catalysed by phosphoenolpyruvate carboxylase: ppc (CD241_1033).
2. Oxaloacetate <=> (S)-Malate. (S)-Malate + NAD+ <=> Oxaloacetate + NADH + H+ (R00342, EC 1.1.1.37). Catalysed by malate dehydrogenase: mdh (CD241_1719).

[Further reactions]
  Phosphoenolpyruvate => Pyruvate. ATP + Pyruvate <=> ADP + Phosphoenolpyruvate (R00200, EC 2.7.1.40). Catalysed by pyruvate kinase: pyk (CD241_1491).
  Acetyl phosphate => Acetate. Acetyl phosphate + H2O <=> Acetate + Orthophosphate (R00317, EC 3.6.1.7). Catalysed by acylphosphatase: CD241_1478.
  Acetyl-CoA + Formate <=> Pyruvate. Acetyl-CoA + Formate <=> CoA + Pyruvate (R00212, EC 2.3.1.54). Catalysed by formate C-acetyltransferase: pflB (CD241_0320).
  Pyruvate => Oxaloacetate. ATP + Pyruvate + HCO3- <=> ADP + Orthophosphate + Oxaloacetate (R00344, EC 6.4.1.1). Catalysed by pyruvate carboxylase: pyc (CD241_0586).
  Pyruvate => Acetate. Pyruvate + Ubiquinone + H2O <=> Acetate + Ubiquinol + CO2 (R03145, EC 1.2.5.1). Catalysed by pyruvate dehydrogenase (quinone): poxB (CD241_1855).
  Acetate <=> Acetyl-CoA. Succinyl-CoA + Acetate <=> Acetyl-CoA + Succinate (R10343, EC 2.8.3.18). Catalysed by succinyl-CoA:acetate CoA-transferase: cat1 (CD241_1814).
  Acetyl-CoA => Malonyl-CoA. ATP + Acetyl-CoA + HCO3- <=> ADP + Orthophosphate + Malonyl-CoA (R00742, EC 6.4.1.2). Catalysed by acetyl-CoA/propionyl-CoA/long-chain acyl-CoA carboxylase, biotin carboxylase, biotin carboxyl carrier protein: accBC (CD241_0589).
  Acetyl-CoA => alpha-Isopropylmalate. alpha-Isopropylmalate + CoA <=> Acetyl-CoA + 3-Methyl-2-oxobutanoic acid + H2O (R01213, EC 2.3.3.13). Catalysed by 2-isopropylmalate synthase: leuA (CD241_0220).
  Phosphoenolpyruvate => Pyruvate. Nucleoside triphosphate + Pyruvate <=> NDP + Phosphoenolpyruvate (R02320, EC 2.7.1.40). Catalysed by pyruvate kinase: pyk.
  Oxaloacetate <=> Phosphoenolpyruvate. GTP + Oxaloacetate <=> GDP + Phosphoenolpyruvate + CO2 (R00431, EC 4.1.1.32). Catalysed by phosphoenolpyruvate carboxykinase (GTP): pck (CD241_2066).
  Oxaloacetate <=> Phosphoenolpyruvate. ITP + Oxaloacetate <=> IDP + Phosphoenolpyruvate + CO2 (R00726, EC 4.1.1.32). Catalysed by phosphoenolpyruvate carboxykinase (GTP): pck.
  (S)-Malate <=> Fumarate. (S)-Malate <=> Fumarate + H2O (R01082, EC 4.2.1.2). Catalysed by fumarate hydratase, class II: fum (CD241_0844).
  (S)-Malate <=> Oxaloacetate. (S)-Malate + FAD <=> Oxaloacetate + FADH2 (R01257, EC 1.1.5.4). Catalysed by malate dehydrogenase (quinone): mqo (CD241_1437).
  (S)-Lactate <=> Pyruvate. (S)-Lactate + NAD+ <=> Pyruvate + NADH + H+ (R00703, EC 1.1.1.27). Catalysed by L-lactate dehydrogenase: ldh (CD241_0365), CD241_2145.
  Acetaldehyde <=> Acetate. Acetaldehyde + NADP+ + H2O <=> Acetate + NADPH + H+ (R00711, EC 1.2.1.-). Catalysed by aldehyde dehydrogenase: aldA (CD241_2008).
  Ethanol <=> Acetaldehyde. Ethanol + NAD+ <=> Acetaldehyde + NADH + H+ (R00754, EC 1.1.1.1). Catalysed by alcohol dehydrogenase, propanol-preferring: adhA (CD241_2007).
  (R)-S-Lactoylglutathione => (R)-Lactate. (R)-S-Lactoylglutathione + H2O <=> Glutathione + (R)-Lactate (R01736, EC 3.1.2.6). Catalysed by hydroxyacylglutathione hydrolase: CD241_1289.

[Compounds on the reference map, across all species]
Pyruvate; Acetyl-CoA; Acetate; Oxaloacetate; Succinate; Formate; Thiamin diphosphate; Phosphoenolpyruvate; Malonyl-CoA; Acetaldehyde; Fumarate; (S)-Malate; (S)-Lactate; Acetyl phosphate; (R)-Lactate; Acetoacetyl-CoA; (S)-Lactaldehyde; Ethanol; Methylglyoxal; (R)-Lactaldehyde; (R)-2-Hydroxybutane-1,2,4-tricarboxylate; (R)-2-Ethylmalate; alpha-Isopropylmalate; Acetylenedicarboxylate; (R)-S-Lactoylglutathione; 2-Hydroxyethylenedicarboxylate; 2-(alpha-Hydroxyethyl)thiamine diphosphate; Acetyl adenylate; 2-Propylmalate; Enzyme N6-(lipoyl)lysine; Enzyme N6-(dihydrolipoyl)lysine; [Dihydrolipoyllysine-residue acetyltransferase] S-acetyldihydrolipoyllysine

[Modules complete in this genome]
  Phosphate acetyltransferase-acetate kinase pathway, acetyl-CoA => acetate (M00579)
  CAM (Crassulacean acid metabolism), dark (M00168)
  Pyruvate oxidation, pyruvate => acetyl-CoA (M00307)

[Related pathways]
  Glycolysis / Gluconeogenesis; Citrate cycle (TCA cycle); Fatty acid biosynthesis; Alanine, aspartate and glutamate metabolism; Glycine, serine and threonine metabolism; Valine, leucine and isoleucine biosynthesis; Lysine biosynthesis; Glyoxylate and dicarboxylate metabolism; Propanoate metabolism; Butanoate metabolism; Nicotinate and nicotinamide metabolism
